One subsystem of Model Exported from COBRA Toolbox (emilpaulitz/PCM), a genome-scale metabolic model of an organism or community that the file does not name: 3 reactions and 9 genes.

- Adenosine 5-triphosphate + Glucose + H+, proton -> Adenosine 5-diphosphate + D-Glucose 6-phosphate in the chloroplast. ATP:D-glucose 6-phosphotransferase (EC 2.7.1.1, 2.7.1.2), encoded by LOC104448837.
- 2 H+, proton + Glucose 1-phosphate <-> D-Glucose 6-phosphate in the chloroplast. alpha-D-glucose 1,6-phosphomutase (EC 5.4.2.2), encoded by LOC104424364 or lcl_NC_052622.1_prot_XP_010035060.2_149.
- beta-D-glucose 6-phosphate <-> Glucose 1-phosphate in the chloroplast. Phosphoglucomutase (EC 5.4.2.2), encoded by LOC104424364 or lcl_NC_052613.1_prot_XP_010044210.2_3454 or lcl_NC_052613.1_prot_XP_018724545.2_3451 or lcl_NC_052613.1_prot_XP_039162569.1_3452 or lcl_NC_052613.1_prot_XP_039162570.1_3453 or lcl_NC_052618.1_prot_XP_010066597.2_2260 or lcl_NC_052618.1_prot_XP_010066598.2_2261 or lcl_NC_052622.1_prot_XP_010035060.2_149.

Subsystem: MetaCyc:GDP-alpha-D-glucose biosynthesis